# Cardiolipin Biosynthesis CL(18:4(6Z,9Z,12Z,15Z)/16:1(9Z)/18:0/20:3(11Z,14Z,17Z)) (SMP0659823)

Organism: Rattus norvegicus
Category: Metabolite Pathway / Metabolic
Propagated by homology from SMP0219289

## Summary
Cardiolipin (CL) is an important component of the inner mitochondrial membrane where it constitutes about 20% of the total lipid composition. It is essential for the optimal function of numerous enzymes that are involved in mitochondrial energy metabolism (Wikipedia). Cardiolipin biosynthesis occurs mainly in the mitochondria, but there also exists an alternative synthesis route for CDP-diacylglycerol that takes place in the endoplasmic reticulum. This second route may supplement this pathway. All membrane-localized enzymes are coloured dark green in the image. First, dihydroxyacetone phosphate (or glycerone phosphate) from glycolysis is used by the cytosolic enzyme glycerol-3-phosphate dehydrogenase [NAD(+)] to synthesize sn-glycerol 3-phosphate. Second, the mitochondrial outer membrane enzyme glycerol-3-phosphate acyltransferase esterifies an acyl-group to the sn-1 position of sn-glycerol 3-phosphate to form 1-acyl-sn-glycerol 3-phosphate (lysophosphatidic acid or LPA). Third, the enzyme 1-acyl-sn-glycerol-3-phosphate acyltransferase converts LPA into phosphatidic acid (PA or 1,2-diacyl-sn-glycerol 3-phosphate) by esterifying an acyl-group to the sn-2 position of the glycerol backbone. PA is then transferred to the inner mitochondrial membrane to continue cardiolipin synthesis. Fourth, magnesium-dependent phosphatidate cytidylyltransferase catalyzes the conversion of PA into CDP-diacylglycerol. Fifth, CDP-diacylglycerol--glycerol-3-phosphate 3-phosphatidyltransferase synthesizes phosphatidylglycerophosphate (PGP). Sixth, phosphatidylglycerophosphatase and protein-tyrosine phosphatase dephosphorylates PGP to form phosphatidylglycerol (PG). Last, cardiolipin synthase catalyzes the synthesis of cardiolipin by transferring a phosphatidyl group from a second CDP-diacylglycerol to PG. It requires a divalent metal cation cofactor.

## References
PMID 15057822, PMID 22673903, PMID 15489334, PMID 15632090